A KEGG organism pathway
Organism: Prochlorococcus marinus MIT 9312 (Prokaryotes > Bacteria > Cyanobacteriota > Prochlorococcus)
The steps and any description are KEGG's general ones. This genome's genes are matched to them by orthology.

Reactions
di-trans,poly-cis-Undecaprenyl diphosphate => di-trans,poly-cis-Undecaprenyl phosphate. di-trans,poly-cis-Undecaprenyl diphosphate + H2O <=> di-trans,poly-cis-Undecaprenyl phosphate + Orthophosphate (R05627, EC 3.6.1.27). Catalysed by undecaprenyl-diphosphatase: PMT9312_0843.

Name of this pathway: Teichoic acid biosynthesis - Prochlorococcus marinus MIT 9312
KEGG pathway pmi00552
Class: Metabolism > Glycan biosynthesis and metabolism
